One subsystem of Enterobacter-Hormaechei (paromita98/RECONSTRUCTION-OF-GENOME-SCALE-METABOLIC-MODEL), a genome-scale metabolic model of Enterobacter hormaechei: 46 reactions and 4 genes.

1. Succinyl-CoA:acetyl-CoA C-acyltransferase, EC 2.3.1.16
   CoA + 3-Oxoadipyl-CoA -> Acetyl-CoA + Succinyl-CoA  (cytosol)
   Genes: NZ_CP035385_1_2227437_2228636 or NZ_CP035385_1_3798799_3797633
   KEGG R00829; MetaNetX MNXR94967

2. acetyl-CoA:propanoyl-CoA 2-C-acetyltransferase, EC 2.3.1.16
   Acetyl-CoA + Propionyl-CoA <-> CoA + 2-Methylacetoacetyl-CoA  (cytosol)
   Genes: NZ_CP035385_1_2227437_2228636 or NZ_CP035385_1_3798799_3797633
   KEGG R00927; MetaNetX MNXR95195

3. butanoyl-CoA:acetyl-CoA C-butanoyltransferase, EC 2.3.1.16, 2.3.1.9
   Acetyl-CoA + Butyryl-CoA <-> CoA + 3-Oxohexanoyl-CoA  (cytosol)
   Genes: NZ_CP035385_1_2227437_2228636 or NZ_CP035385_1_3798799_3797633
   KEGG R01177; MetaNetX MNXR95196

4. Octanoyl-CoA:acetyl-CoA C-acyltransferase, EC 2.3.1.16
   Acetyl-CoA + Octanoyl-CoA <-> CoA + 3-Oxodecanoyl-CoA  (cytosol)
   Genes: NZ_CP035385_1_2227437_2228636 or NZ_CP035385_1_3798799_3797633
   KEGG R03778; MetaNetX MNXR95198

5. myristoyl-CoA:acetylCoA C-myristoyltransferase, EC 2.3.1.16
   Acetyl-CoA + Myristoyl-CoA <-> CoA + 3-Oxopalmitoyl-CoA  (cytosol)
   Genes: NZ_CP035385_1_2227437_2228636 or NZ_CP035385_1_3798799_3797633
   KEGG R03991; MetaNetX MNXR95203

6. Decanoyl-CoA:acetyl-CoA C-acyltransferase, EC 2.3.1.16
   Acetyl-CoA + Decanoyl-CoA <-> CoA + 3-Oxododecanoyl-CoA  (cytosol)
   Genes: NZ_CP035385_1_2227437_2228636 or NZ_CP035385_1_3798799_3797633
   KEGG R04742; MetaNetX MNXR95200

7. Hexanoyl-CoA:acetyl-CoA C-acyltransferase, EC 2.3.1.16
   Acetyl-CoA + Hexanoyl-CoA <-> CoA + 3-Oxooctanoyl-CoA  (cytosol)
   Genes: NZ_CP035385_1_2227437_2228636 or NZ_CP035385_1_3798799_3797633
   KEGG R04747; MetaNetX MNXR109092

8. rxn03796, EC 2.3.1.16
   CoA + Benzoyl acetyl-CoA <-> H+ + Acetyl-CoA + Benzoyl-CoA  (cytosol)
   Genes: NZ_CP035385_1_2227437_2228636 or NZ_CP035385_1_3798799_3797633
   KEGG R05506; MetaNetX MNXR109642

9. Acyl-CoA:acetyl-CoA C-acyltransferase, EC 2.3.1.16
   Acetyl-CoA + Acyl-CoA <-> CoA + 3-Oxoacyl-CoA  (cytosol)
   Genes: NZ_CP035385_1_2227437_2228636 or NZ_CP035385_1_3798799_3797633
   KEGG R00391; MetaNetX MNXR100928

10. Lauroyl-CoA:acetyl-CoA C-acyltransferase, EC 2.3.1.16
   Acetyl-CoA + Lauroyl-CoA <-> CoA + 3-Oxotetradecanoyl-CoA  (cytosol)
   Genes: NZ_CP035385_1_2227437_2228636 or NZ_CP035385_1_3798799_3797633
   KEGG R03858; MetaNetX MNXR95201

11. rxn07681, EC 2.3.1.16
   Acetyl-CoA + OPC6-CoA <-> CoA + 3-Oxo-OPC8-CoA  (cytosol)
   Genes: NZ_CP035385_1_2227437_2228636 or NZ_CP035385_1_3798799_3797633
   KEGG R07891; MetaNetX MNXR111474

12. rxn07685, EC 2.3.1.16
   Acetyl-CoA + OPC4-CoA <-> CoA + 3-Oxo-OPC6-CoA  (cytosol)
   Genes: NZ_CP035385_1_2227437_2228636 or NZ_CP035385_1_3798799_3797633
   KEGG R07895; MetaNetX MNXR111478

13. rxn07689, EC 2.3.1.16
   Acetyl-CoA + (+)-7-Isojasmonic acid CoA <-> CoA + 3-Oxo-OPC4-CoA  (cytosol)
   Genes: NZ_CP035385_1_2227437_2228636 or NZ_CP035385_1_3798799_3797633
   KEGG R07899; MetaNetX MNXR111482

14. rxn07727, EC 2.3.1.16
   Acetyl-CoA + (4Z,7Z,10Z,13Z,16Z,19Z)-Docosahexaenoyl-CoA <-> CoA + (6Z,9Z,12Z,15Z,18Z,21Z)-3-Oxotetracosahexa-6,9,12,15,18,21-enoyl-CoA  (cytosol)
   Genes: NZ_CP035385_1_2227437_2228636 or NZ_CP035385_1_3798799_3797633
   KEGG R07937; MetaNetX MNXR111520

15. rxn07743, EC 2.3.1.16
   Acetyl-CoA + (4Z,7Z,10Z,13Z,16Z)-Docosapentaenoyl-CoA <-> CoA + (6Z,9Z,12Z,15Z,18Z)-3-Oxotetracosapenta-6,9,12,15,18-enoyl-CoA  (cytosol)
   Genes: NZ_CP035385_1_2227437_2228636 or NZ_CP035385_1_3798799_3797633
   KEGG R07953; MetaNetX MNXR111536

16. 7-methyl-3-oxo-6-octenoyl-CoA:acetyl-CoA C-acyltransferase, EC 2.3.1.16
   CoA + 7-Methyl-3-oxo-6-octenoyl-CoA <-> Acetyl-CoA + 5-Methylhex-4-enoyl-CoA  (cytosol)
   Genes: NZ_CP035385_1_2227437_2228636 or NZ_CP035385_1_3798799_3797633
   KEGG R08091; MetaNetX MNXR111670

17. 3-methylcrotonyl-CoA:acetyl-CoA C-acyltransferase, EC 2.3.1.16
   CoA + 5-Methyl-3-oxo-4-hexenoyl-CoA <-> H+ + Acetyl-CoA + Dimethylacryloyl-CoA  (cytosol)
   Genes: NZ_CP035385_1_2227437_2228636 or NZ_CP035385_1_3798799_3797633
   KEGG R08095; MetaNetX MNXR111674

18. 3-Hydroxyisopentyl-CoA hydro-lyase, EC 4.2.1.17
   3-Hydroxyisovaleryl-CoA <-> H2O + H+ + Dimethylacryloyl-CoA  (cytosol)
   Genes: NZ_CP035385_1_3338516_3336381 or NZ_CP035385_1_4609742_4611928
   KEGG R04137; MetaNetX MNXR97882

19. 3-Hydroxypropionyl-CoA hydro-lyase, EC 4.2.1.17
   3-Hydroxypropanoyl-CoA <-> H2O + Acrylyl-CoA  (cytosol)
   Genes: NZ_CP035385_1_3338516_3336381 or NZ_CP035385_1_4609742_4611928
   KEGG R03045; MetaNetX MNXR100691

20. (S)-3-Hydroxydodecanoyl-CoA hydro-lyase, EC 4.2.1.17
   (S)-3-Hydroxydodecanoyl-CoA <-> H2O + (2E)-Dodecenoyl-CoA  (cytosol)
   Genes: NZ_CP035385_1_3338516_3336381 or NZ_CP035385_1_4609742_4611928
   KEGG R04170; MetaNetX MNXR97890

21. (2S,3S)-3-Hydroxy-2-methylbutanoyl-CoA hydro-liase, EC 4.2.1.17
   2-methyl-3-hydroxy-butyryl-CoA <-> H2O + Tiglyl-CoA  (cytosol)
   Genes: NZ_CP035385_1_3338516_3336381 or NZ_CP035385_1_4609742_4611928
   KEGG R04204; MetaNetX MNXR97894

22. Enoyl-CoA-hydratase-1, EC 4.2.1.17
   H2O + H+ + Tiglyl-CoA <-> 3-Hydroxy-2-methyl-butyryl-CoA  (cytosol)
   Genes: NZ_CP035385_1_3338516_3336381 or NZ_CP035385_1_4609742_4611928

23. (S)-3-Hydroxyisobutyryl-CoA hydro-lyase, EC 4.2.1.17
   H2O + Methacrylyl-CoA <-> (S)-3-Hydroxyisobutyryl-CoA  (cytosol)
   Genes: NZ_CP035385_1_3338516_3336381 or NZ_CP035385_1_4609742_4611928
   MetaNetX MNXR97885

24. (S)-3-Hydroxyhexadecanoyl-CoA hydro-lyase, EC 4.2.1.17
   (S)-3-Hydroxyhexadecanoyl-CoA <-> H2O + (2E)-Hexadecenoyl-CoA  (cytosol)
   Genes: NZ_CP035385_1_3338516_3336381 or NZ_CP035385_1_4609742_4611928
   KEGG R04738; MetaNetX MNXR97892

25. (S)-3-Hydroxytetradecanoyl-CoA hydro-lyase, EC 4.2.1.17
   (S)-3-Hydroxytetradecanoyl-CoA <-> H2O + (2E)-Tetradecenoyl-CoA  (cytosol)
   Genes: NZ_CP035385_1_3338516_3336381 or NZ_CP035385_1_4609742_4611928
   KEGG R04740; MetaNetX MNXR97891

26. (S)-Hydroxydecanoyl-CoA hydro-lyase, EC 4.2.1.17
   (S)-Hydroxydecanoyl-CoA <-> H2O + (2E)-Decenoyl-CoA  (cytosol)
   Genes: NZ_CP035385_1_3338516_3336381 or NZ_CP035385_1_4609742_4611928
   KEGG R04744; MetaNetX MNXR97889

27. (S)-Hydroxyoctanoyl-CoA hydro-lyase, EC 4.2.1.17
   (S)-Hydroxyoctanoyl-CoA <-> H2O + (2E)-Octenoyl-CoA  (cytosol)
   Genes: NZ_CP035385_1_3338516_3336381 or NZ_CP035385_1_4609742_4611928
   KEGG R04746; MetaNetX MNXR97888

28. (S)-Hydroxyhexanoyl-CoA hydro-lyase, EC 4.2.1.17
   (S)-Hydroxyhexanoyl-CoA <-> H2O + (2E)-Hexenoyl-CoA  (cytosol)
   Genes: NZ_CP035385_1_3338516_3336381 or NZ_CP035385_1_4609742_4611928
   KEGG R04749; MetaNetX MNXR97886

29. acetyl-CoA C-acyltransferase, putative / 3-ketoacyl-CoA thiolase, putative, EC 2.3.1.16
   CoA + 3alpha,7alpha-Dihydroxy-5beta-24-oxocholestanoyl-CoA -> Propionyl-CoA + Chenodeoxyglycocholoyl-CoA  (cytosol)
   Genes: NZ_CP035385_1_2227437_2228636 or NZ_CP035385_1_3798799_3797633

30. cis-2-Methyl-5-isopropylhexa-2,5-dienoyl-CoA hydro-lyase, EC 4.2.1.17
   H2O + cis-2-Methyl-5-isopropylhexa-2,5-dienoyl-CoA <-> 3-Hydroxy-2,6-dimethyl-5-methylene-heptanoyl-CoA  (cytosol)
   Genes: NZ_CP035385_1_3338516_3336381 or NZ_CP035385_1_4609742_4611928
   KEGG R06411; MetaNetX MNXR110228

31. trans-2-Methyl-5-isopropylhexa-2,5-dienoyl-CoA hydro-lyase, EC 4.2.1.17
   H2O + trans-2-Methyl-5-isopropylhexa-2,5-dienoyl-CoA <-> 3-Hydroxy-2,6-dimethyl-5-methylene-heptanoyl-CoA  (cytosol)
   Genes: NZ_CP035385_1_3338516_3336381 or NZ_CP035385_1_4609742_4611928
   KEGG R06412; MetaNetX MNXR110229

32. (3S)-3-hydroxyacyl-CoA hydro-lyase, EC 4.2.1.17
   H2O + 5-Carboxy-2-pentenoyl-CoA <-> H+ + (3S)-3-Hydroxyadipyl-CoA  (cytosol)
   Genes: NZ_CP035385_1_3338516_3336381 or NZ_CP035385_1_4609742_4611928
   MetaNetX MNXR110666

33. (3S)-3-Hydroxyacyl-CoA hydro-lyase, EC 4.2.1.17
   (S)-3-Hydroxyacyl-CoA <-> H2O + trans-2-Enoyl-CoA  (cytosol)
   Genes: NZ_CP035385_1_3338516_3336381 or NZ_CP035385_1_4609742_4611928
   KEGG R02685; MetaNetX MNXR107667

34. (3R)-3-Hydroxyacyl-CoA hydro-lyase, EC 4.2.1.17
   (R)-3-Hydroxyacyl-CoA <-> H2O + cis-2,3-Dehydroacyl-CoA  (cytosol)
   Genes: NZ_CP035385_1_3338516_3336381 or NZ_CP035385_1_4609742_4611928
   KEGG R03224; MetaNetX MNXR108030

35. rxn07679, EC 4.2.1.17
   3-Hydroxy-OPC8-CoA <-> H2O + trans-2-Enoyl-OPC8-CoA  (cytosol)
   Genes: NZ_CP035385_1_3338516_3336381 or NZ_CP035385_1_4609742_4611928
   KEGG R07889; MetaNetX MNXR111472

36. rxn07683, EC 4.2.1.17
   3-Hydroxy-OPC6-CoA <-> H2O + trans-2-Enoyl-OPC6-CoA  (cytosol)
   Genes: NZ_CP035385_1_3338516_3336381 or NZ_CP035385_1_4609742_4611928
   KEGG R07893; MetaNetX MNXR111476

37. rxn07687, EC 4.2.1.17
   3-Hydroxy-OPC4-CoA <-> H2O + trans-2-Enoyl-OPC4-CoA  (cytosol)
   Genes: NZ_CP035385_1_3338516_3336381 or NZ_CP035385_1_4609742_4611928
   KEGG R07897; MetaNetX MNXR111480

38. 3-hydroxy-5-methylhex-4-enoyl-CoA hydro-lyase, EC 4.2.1.17
   H2O + (2E)-5-Methylhexa-2,4-dienoyl-CoA <-> 3-Hydroxy-5-methylhex-4-enoyl-CoA  (cytosol)
   Genes: NZ_CP035385_1_3338516_3336381 or NZ_CP035385_1_4609742_4611928
   KEGG R08093; MetaNetX MNXR111672

39. 3-hydroxyacyl-CoA dehydratase (3-hydroxyoctadecanoyl-CoA), EC 4.2.1.17
   (S)-3-Hydroxyoctadecanoyl-CoA <-> H2O + (2E)-Octadecenoyl-CoA  (cytosol)
   Genes: NZ_CP035385_1_3338516_3336381 or NZ_CP035385_1_4609742_4611928

40. 3-ketoacyl-CoA thiolase, EC 2.3.1.16
   CoA + 3-Oxostearoyl-CoA -> H+ + Acetyl-CoA + Palmitoyl-CoA  (cytosol)
   Genes: NZ_CP035385_1_2227437_2228636 or NZ_CP035385_1_3798799_3797633

41. acyl-CoA oxidase (hexadecanoyl-CoA), peroxisomal, EC 1.3.3.6
   O2 + Palmitoyl-CoA -> H2O2 + (2E)-Hexadecenoyl-CoA  (cytosol)

42. acyl-CoA oxidase (octadecanoyl-CoA), peroxisomal, EC 1.3.3.6
   H+ + O2 + strcoa -> H2O2 + (2E)-Octadecenoyl-CoA  (cytosol)

43. acyl-CoA oxidase, EC 1.3.3.6
   O2 + Myristoyl-CoA -> H2O2 + (2E)-Tetradecenoyl-CoA  (cytosol)

44. acyl-CoA oxidase (dodecanoyl-CoA), peroxisomal, EC 1.3.3.6
   O2 + Lauroyl-CoA -> H2O2 + (2E)-Dodecenoyl-CoA  (cytosol)

45. acyl-CoA oxidase (decanoyl-CoA), peroxisomal, EC 1.3.3.6
   O2 + Decanoyl-CoA -> H2O2 + (2E)-Decenoyl-CoA  (cytosol)

46. Enoyl-CoA hydratase, EC 4.2.1.17
   H2O + H+ + Methacrylyl-CoA <-> 3-Hydroxyisobutyryl-CoA  (cytosol)
   Genes: NZ_CP035385_1_3338516_3336381 or NZ_CP035385_1_4609742_4611928

Genes: NZ_CP035385_1_2227437_2228636, NZ_CP035385_1_3798799_3797633, NZ_CP035385_1_3338516_3336381, NZ_CP035385_1_4609742_4611928

Subsystem: docosahexaenoate biosynthesis III (6-desaturase, mammals)